test (arendma/Crekapp): Alanine and aspartate metabolism
Organism: an organism or community that the file does not name
86 reactions and 35 genes.

1. asparagine---tRNA ligase (No1) (ASNTLmNo1)
   L-Asparagine [mitochondria] + ATP [mitochondria] + tRNA(Asn) [mitochondria] + 2.7503e-05 prot_A0A2K3DYJ4 [cytosol] => AMP [mitochondria] + L-Asparaginyl-tRNA(Asn) [mitochondria] + H+ [mitochondria] + Diphosphate [mitochondria]
   Genes: A0A2K3DYJ4

2. alanine---glyoxylate aminotransferase, glyoxysome (arm) (arm_AGATx)
   L-Alanine + Glyoxylate => pmet_AGATx  (glyoxysome)
   Genes: A0A2K3DXV2 or A0A2K3CSV0 or A8JFJ2

3. alanine---glyoxylate aminotransferase, glyoxysome (No1) (AGATxNo1)
   2.1204e-06 prot_A0A2K3DXV2 [cytosol] + pmet_AGATx [glyoxysome] => Glycine [glyoxysome] + Pyruvate [glyoxysome]
   Genes: A0A2K3DXV2

4. alanine---glyoxylate aminotransferase, glyoxysome (No2) (AGATxNo2)
   2.1204e-06 prot_A0A2K3CSV0 [cytosol] + pmet_AGATx [glyoxysome] => Glycine [glyoxysome] + Pyruvate [glyoxysome]
   Genes: A0A2K3CSV0

5. alanine---glyoxylate aminotransferase, glyoxysome (No3) (AGATxNo3)
   2.1204e-06 prot_A8JFJ2 [cytosol] + pmet_AGATx [glyoxysome] => Glycine [glyoxysome] + Pyruvate [glyoxysome]
   Genes: A8JFJ2

6. asparaginase (arm) (arm_ASPSE)
   L-Asparagine + H+ + H2O => pmet_ASPSE  (glyoxysome)
   Genes: A0A2K3D049 or A0A2K3DIB9 or A0A2K3DIB8

7. asparaginase (No1) (ASPSENo1)
   pmet_ASPSE [glyoxysome] + 8.7078e-05 prot_A0A2K3D049 [cytosol] => L-Aspartate [glyoxysome] + Ammonium [glyoxysome]
   Genes: A0A2K3D049

8. asparaginase (No2) (ASPSENo2)
   pmet_ASPSE [glyoxysome] + 8.7078e-05 prot_A0A2K3DIB9 [cytosol] => L-Aspartate [glyoxysome] + Ammonium [glyoxysome]
   Genes: A0A2K3DIB9

9. asparaginase (No3) (ASPSENo3)
   pmet_ASPSE [glyoxysome] + 8.7078e-05 prot_A0A2K3DIB8 [cytosol] => L-Aspartate [glyoxysome] + Ammonium [glyoxysome]
   Genes: A0A2K3DIB8

10. Pyruvate carboxylase (No1) (PCrNo1)
   ATP + Bicarbonate + Pyruvate + 4.6296e-06 prot_A0A2K3DMK8 => ADP + H+ + Oxaloacetate + Phosphate  (cytosol)
   Genes: A0A2K3DMK8

11. dihydrolipoamide dehydrogenase (E3), chloroplast (PDHe3hr), EC 1.8.1.4
   Dihydrolipoamide + Nicotinamide adenine dinucleotide => H+ + Lipoamide + Nicotinamide adenine dinucleotide - reduced  (chloroplast)
   Genes: A0A2K3E5Y6

12. dihydrolipoamide dehydrogenase (E3), chloroplast (reversible) (PDHe3hr_REV), EC 1.8.1.4
   H+ + Lipoamide + Nicotinamide adenine dinucleotide - reduced => Dihydrolipoamide + Nicotinamide adenine dinucleotide  (chloroplast)
   Genes: A0A2K3E5Y6

13. pyruvate dehydrogenase (dihydrolipoamide acetyltransferase), chloroplast (reversible) (No1) (PDHe2hr_REVNo1)
   Acetyl-CoA [chloroplast] + Dihydrolipoamide [chloroplast] + 7.1408e-08 prot_A0A2K3DW88 [cytosol] => S-Acetyldihydrolipoamide [chloroplast] + Coenzyme A [chloroplast]
   Genes: A0A2K3DW88

14. pyruvate dehydrogenase (dihydrolipoamide acetyltransferase), chloroplast (No1) (PDHe2hrNo1)
   S-Acetyldihydrolipoamide [chloroplast] + Coenzyme A [chloroplast] + 5.3112e-05 prot_A0A2K3DW88 [cytosol] => Acetyl-CoA [chloroplast] + Dihydrolipoamide [chloroplast]
   Genes: A0A2K3DW88

15. Pyruvate dehydrogenase (lipoamide), chloroplast irreversible (arm) (arm_PDHam2hi)
   2-(alpha-Hydroxyethyl)thiamine diphosphate + Lipoamide => pmet_PDHam2hi  (chloroplast)
   Genes: (A0A2K3E272 and A0A2K3DYL5) or (A0A2K3E8D8 and O22547)

16. Pyruvate dehydrogenase (lipoamide), chloroplast irreversible (No1) (PDHam2hiNo1)
   3.9739e-06 prot_A0A2K3DYL5 [cytosol] + 3.9739e-06 prot_A0A2K3E272 [cytosol] + pmet_PDHam2hi [chloroplast] => S-Acetyldihydrolipoamide [chloroplast] + Thiamine diphosphate [chloroplast]
   Genes: A0A2K3E272 and A0A2K3DYL5

17. pyruvate dehydrogenase (acetyl-transferring) (arm) (arm_PDHam1hi)
   H+ + Pyruvate + Thiamine diphosphate => pmet_PDHam1hi  (chloroplast)
   Genes: (A0A2K3E272 and A0A2K3DYL5) or (A0A2K3E8D8 and O22547)

18. pyruvate dehydrogenase (acetyl-transferring) (No1) (PDHam1hiNo1)
   pmet_PDHam1hi [chloroplast] + 3.9739e-06 prot_A0A2K3DYL5 [cytosol] + 3.9739e-06 prot_A0A2K3E272 [cytosol] => 2-(alpha-Hydroxyethyl)thiamine diphosphate [chloroplast] + CO2 [chloroplast]
   Genes: A0A2K3E272 and A0A2K3DYL5

19. pyruvate dehydrogenase (acetyl-transferring) (No2) (PDHam1hiNo2)
   1.7253e-05 prot_A0A2K3E8D8 [cytosol] + 1.7253e-05 prot_O22547 [cytosol] + pmet_PDHam1hi [chloroplast] => 2-(alpha-Hydroxyethyl)thiamine diphosphate [chloroplast] + CO2 [chloroplast]
   Genes: A0A2K3E8D8 and O22547

20. Pyruvate dehydrogenase (lipoamide), chloroplast irreversible (No2) (PDHam2hiNo2)
   1.7253e-05 prot_A0A2K3E8D8 [cytosol] + 1.7253e-05 prot_O22547 [cytosol] + pmet_PDHam2hi [chloroplast] => S-Acetyldihydrolipoamide [chloroplast] + Thiamine diphosphate [chloroplast]
   Genes: A0A2K3E8D8 and O22547

21. alanine aminotransferase, mitochondrial (arm) (arm_AAT)
   2-Oxoglutarate + L-Alanine => pmet_AAT  (mitochondria)
   Genes: A8HZZ4 or A0A2K3DPY9

22. alanine aminotransferase, mitochondrial (No1) (AATNo1)
   pmet_AAT [mitochondria] + 5.0597e-05 prot_A8HZZ4 [cytosol] => L-Glutamate [mitochondria] + Pyruvate [mitochondria]
   Genes: A8HZZ4

23. alanine aminotransferase, mitochondrial (reversible) (arm) (arm_AAT_REV)
   L-Glutamate + Pyruvate => pmet_AAT_REV  (mitochondria)
   Genes: A8HZZ4 or A0A2K3DPY9

24. alanine aminotransferase, mitochondrial (reversible) (No1) (AAT_REVNo1)
   4.0492e-05 prot_A8HZZ4 [cytosol] + pmet_AAT_REV [mitochondria] => 2-Oxoglutarate [mitochondria] + L-Alanine [mitochondria]
   Genes: A8HZZ4

25. aspartate aminotransferase, mitochondrial (arm) (arm_ASPATm)
   2-Oxoglutarate + L-Aspartate => pmet_ASPATm  (mitochondria)
   Genes: A8I263 or A8J129 or A0A2K3DMH6 or A0A2K3E3U1

26. aspartate aminotransferase, mitochondrial (No1) (ASPATmNo1)
   1.2801e-06 prot_A8I263 [cytosol] + pmet_ASPATm [mitochondria] => L-Glutamate [mitochondria] + Oxaloacetate [mitochondria]
   Genes: A8I263

27. aspartate aminotransferase, mitochondrial (reversible) (arm) (arm_ASPATm_REV)
   L-Glutamate + Oxaloacetate => pmet_ASPATm_REV  (mitochondria)
   Genes: A8I263 or A8J129 or A0A2K3DMH6 or A0A2K3E3U1

28. aspartate aminotransferase, mitochondrial (reversible) (No1) (ASPATm_REVNo1)
   4.8393e-07 prot_A8I263 [cytosol] + pmet_ASPATm_REV [mitochondria] => 2-Oxoglutarate [mitochondria] + L-Aspartate [mitochondria]
   Genes: A8I263

29. L-aspartate oxidase, mitochondria (No1) (ASPOmNo1)
   L-Aspartate [mitochondria] + H2O [mitochondria] + O2 [mitochondria] + 2.6205e-05 prot_A8J5A6 [cytosol] => Hydrogen peroxide [mitochondria] + Ammonium [mitochondria] + Oxaloacetate [mitochondria]
   Genes: A8J5A6

30. aspartate---tRNA ligase (arm) (arm_ASPTLm)
   L-Aspartate + ATP + tRNA(Asp) => pmet_ASPTLm  (mitochondria)
   Genes: A0A2K3DE58 or A8J1X8

31. aspartate---tRNA ligase (No1) (ASPTLmNo1)
   pmet_ASPTLm [mitochondria] + 4.1459e-05 prot_A0A2K3DE58 [cytosol] => AMP [mitochondria] + L-Aspartyl-tRNA(Asp) [mitochondria] + Diphosphate [mitochondria]
   Genes: A0A2K3DE58

32. aspartate---tRNA ligase (No2) (ASPTLmNo2)
   pmet_ASPTLm [mitochondria] + 4.1459e-05 prot_A8J1X8 [cytosol] => AMP [mitochondria] + L-Aspartyl-tRNA(Asp) [mitochondria] + Diphosphate [mitochondria]
   Genes: A8J1X8

33. aspartate aminotransferase, mitochondrial (reversible) (No2) (ASPATm_REVNo2)
   4.8393e-07 prot_A8J129 [cytosol] + pmet_ASPATm_REV [mitochondria] => 2-Oxoglutarate [mitochondria] + L-Aspartate [mitochondria]
   Genes: A8J129

34. aspartate aminotransferase, mitochondrial (reversible) (No3) (ASPATm_REVNo3)
   4.8393e-07 prot_A0A2K3DMH6 [cytosol] + pmet_ASPATm_REV [mitochondria] => 2-Oxoglutarate [mitochondria] + L-Aspartate [mitochondria]
   Genes: A0A2K3DMH6

35. aspartate aminotransferase, mitochondrial (reversible) (No4) (ASPATm_REVNo4)
   4.8393e-07 prot_A0A2K3E3U1 [cytosol] + pmet_ASPATm_REV [mitochondria] => 2-Oxoglutarate [mitochondria] + L-Aspartate [mitochondria]
   Genes: A0A2K3E3U1

36. aspartate aminotransferase, mitochondrial (No2) (ASPATmNo2)
   1.2801e-06 prot_A8J129 [cytosol] + pmet_ASPATm [mitochondria] => L-Glutamate [mitochondria] + Oxaloacetate [mitochondria]
   Genes: A8J129

37. aspartate aminotransferase, mitochondrial (No3) (ASPATmNo3)
   pmet_ASPATm [mitochondria] + 1.2801e-06 prot_A0A2K3DMH6 [cytosol] => L-Glutamate [mitochondria] + Oxaloacetate [mitochondria]
   Genes: A0A2K3DMH6

38. aspartate aminotransferase, mitochondrial (No4) (ASPATmNo4)
   1.2801e-06 prot_A0A2K3E3U1 [cytosol] + pmet_ASPATm [mitochondria] => L-Glutamate [mitochondria] + Oxaloacetate [mitochondria]
   Genes: A0A2K3E3U1

39. alanine---tRNA ligase (arm) (arm_ALATLm)
   L-Alanine + ATP + tRNA(Ala) => pmet_ALATLm  (mitochondria)
   Genes: A0A2K3E3Y9 or A0A2K3DH31 or A0A2K3DH17

40. alanine---tRNA ligase (No1) (ALATLmNo1)
   pmet_ALATLm [mitochondria] + 2.3148e-06 prot_A0A2K3E3Y9 [cytosol] => L-Alanyl-tRNA(Ala) [mitochondria] + AMP [mitochondria] + H+ [mitochondria] + Diphosphate [mitochondria]
   Genes: A0A2K3E3Y9

41. alanine---tRNA ligase (No2) (ALATLmNo2)
   pmet_ALATLm [mitochondria] + 2.3148e-06 prot_A0A2K3DH31 [cytosol] => L-Alanyl-tRNA(Ala) [mitochondria] + AMP [mitochondria] + H+ [mitochondria] + Diphosphate [mitochondria]
   Genes: A0A2K3DH31

42. alanine---tRNA ligase (No3) (ALATLmNo3)
   pmet_ALATLm [mitochondria] + 2.3148e-06 prot_A0A2K3DH17 [cytosol] => L-Alanyl-tRNA(Ala) [mitochondria] + AMP [mitochondria] + H+ [mitochondria] + Diphosphate [mitochondria]
   Genes: A0A2K3DH17

43. alanine---glyoxylate aminotransferase (arm) (arm_AGAT)
   L-Alanine + Glyoxylate => pmet_AGAT  (mitochondria)
   Genes: A0A2K3DXV2 or A0A2K3CSV0 or A8JFJ2

44. alanine---glyoxylate aminotransferase (No1) (AGATNo1)
   pmet_AGAT [mitochondria] + 2.1204e-06 prot_A0A2K3DXV2 [cytosol] => Glycine [mitochondria] + Pyruvate [mitochondria]
   Genes: A0A2K3DXV2

45. pyruvate dehydrogenase (lipoamide), mitochondrial irreversible (arm) (arm_PDHam1mi)
   H+ + Pyruvate + Thiamine diphosphate => pmet_PDHam1mi  (mitochondria)
   Genes: (A8JBC6 and A0A2K3DKC3) or (A8JBC6 and A0A2K3DWR0) or (A0A2K3E8D8 and O22547)

46. pyruvate dehydrogenase (lipoamide), mitochondrial irreversible (No1) (PDHam1miNo1)
   pmet_PDHam1mi [mitochondria] + 3.9739e-06 prot_A0A2K3DKC3 [cytosol] + 3.9739e-06 prot_A8JBC6 [cytosol] => 2-(alpha-Hydroxyethyl)thiamine diphosphate [mitochondria] + CO2 [mitochondria]
   Genes: A8JBC6 and A0A2K3DKC3

47. Pyruvate dehydrogenase (lipoamide), mitochondrial irreversible (arm) (arm_PDHam2mi)
   2-(alpha-Hydroxyethyl)thiamine diphosphate + Lipoamide => pmet_PDHam2mi  (mitochondria)
   Genes: (A8JBC6 and A0A2K3DKC3) or (A8JBC6 and A0A2K3DWR0) or (A0A2K3E8D8 and O22547)

48. Pyruvate dehydrogenase (lipoamide), mitochondrial irreversible (No1) (PDHam2miNo1)
   3.9739e-06 prot_A0A2K3DKC3 [cytosol] + 3.9739e-06 prot_A8JBC6 [cytosol] + pmet_PDHam2mi [mitochondria] => S-Acetyldihydrolipoamide [mitochondria] + Thiamine diphosphate [mitochondria]
   Genes: A8JBC6 and A0A2K3DKC3

49. pyruvate dehydrogenase (dihydrolipoamide acetyltransferase) (arm) (arm_PDHe2r)
   S-Acetyldihydrolipoamide + Coenzyme A => pmet_PDHe2r  (mitochondria)
   Genes: A8HYH4 or A0A2K3DCF4

50. pyruvate dehydrogenase (dihydrolipoamide acetyltransferase) (No1) (PDHe2rNo1)
   pmet_PDHe2r [mitochondria] + 5.3112e-05 prot_A8HYH4 [cytosol] => Acetyl-CoA [mitochondria] + Dihydrolipoamide [mitochondria]
   Genes: A8HYH4

51. pyruvate dehydrogenase (dihydrolipoamide acetyltransferase) (reversible) (arm) (arm_PDHe2r_REV)
   Acetyl-CoA + Dihydrolipoamide => pmet_PDHe2r_REV  (mitochondria)
   Genes: A8HYH4 or A0A2K3DCF4

52. pyruvate dehydrogenase (dihydrolipoamide acetyltransferase) (reversible) (No1) (PDHe2r_REVNo1)
   7.1408e-08 prot_A8HYH4 [cytosol] + pmet_PDHe2r_REV [mitochondria] => S-Acetyldihydrolipoamide [mitochondria] + Coenzyme A [mitochondria]
   Genes: A8HYH4

53. pyruvate dehydrogenase (dihydrolipoamide acetyltransferase) (reversible) (No2) (PDHe2r_REVNo2)
   0.00011574 prot_A0A2K3DCF4 [cytosol] + pmet_PDHe2r_REV [mitochondria] => S-Acetyldihydrolipoamide [mitochondria] + Coenzyme A [mitochondria]
   Genes: A0A2K3DCF4

54. pyruvate dehydrogenase (dihydrolipoamide acetyltransferase) (No2) (PDHe2rNo2)
   pmet_PDHe2r [mitochondria] + 0.00011574 prot_A0A2K3DCF4 [cytosol] => Acetyl-CoA [mitochondria] + Dihydrolipoamide [mitochondria]
   Genes: A0A2K3DCF4

55. Pyruvate dehydrogenase (lipoamide), mitochondrial irreversible (No2) (PDHam2miNo2)
   1.3419e-06 prot_A8JBC6 [cytosol] + 1.3419e-06 prot_A0A2K3DWR0 [cytosol] + pmet_PDHam2mi [mitochondria] => S-Acetyldihydrolipoamide [mitochondria] + Thiamine diphosphate [mitochondria]
   Genes: A8JBC6 and A0A2K3DWR0

56. Pyruvate dehydrogenase (lipoamide), mitochondrial irreversible (No3) (PDHam2miNo3)
   1.7253e-05 prot_A0A2K3E8D8 [cytosol] + 1.7253e-05 prot_O22547 [cytosol] + pmet_PDHam2mi [mitochondria] => S-Acetyldihydrolipoamide [mitochondria] + Thiamine diphosphate [mitochondria]
   Genes: A0A2K3E8D8 and O22547

57. pyruvate dehydrogenase (lipoamide), mitochondrial irreversible (No2) (PDHam1miNo2)
   pmet_PDHam1mi [mitochondria] + 1.3419e-06 prot_A8JBC6 [cytosol] + 1.3419e-06 prot_A0A2K3DWR0 [cytosol] => 2-(alpha-Hydroxyethyl)thiamine diphosphate [mitochondria] + CO2 [mitochondria]
   Genes: A8JBC6 and A0A2K3DWR0

58. pyruvate dehydrogenase (lipoamide), mitochondrial irreversible (No3) (PDHam1miNo3)
   1.7253e-05 prot_A0A2K3E8D8 [cytosol] + 1.7253e-05 prot_O22547 [cytosol] + pmet_PDHam1mi [mitochondria] => 2-(alpha-Hydroxyethyl)thiamine diphosphate [mitochondria] + CO2 [mitochondria]
   Genes: A0A2K3E8D8 and O22547

59. alanine---glyoxylate aminotransferase (No2) (AGATNo2)
   pmet_AGAT [mitochondria] + 2.1204e-06 prot_A0A2K3CSV0 [cytosol] => Glycine [mitochondria] + Pyruvate [mitochondria]
   Genes: A0A2K3CSV0

60. alanine---glyoxylate aminotransferase (No3) (AGATNo3)
   pmet_AGAT [mitochondria] + 2.1204e-06 prot_A8JFJ2 [cytosol] => Glycine [mitochondria] + Pyruvate [mitochondria]
   Genes: A8JFJ2

61. alanine aminotransferase, mitochondrial (reversible) (No2) (AAT_REVNo2)
   4.0492e-05 prot_A0A2K3DPY9 [cytosol] + pmet_AAT_REV [mitochondria] => 2-Oxoglutarate [mitochondria] + L-Alanine [mitochondria]
   Genes: A0A2K3DPY9

62. alanine aminotransferase, mitochondrial (No2) (AATNo2)
   pmet_AAT [mitochondria] + 5.0597e-05 prot_A0A2K3DPY9 [cytosol] => L-Glutamate [mitochondria] + Pyruvate [mitochondria]
   Genes: A0A2K3DPY9

63. L-aspartate oxidase (No1) (ASPONo1)
   L-Aspartate + H2O + O2 + 2.6205e-05 prot_A8J5A6 => Hydrogen peroxide + Ammonium + Oxaloacetate  (cytosol)
   Genes: A8J5A6

64. asparagine---tRNA ligase (No1) (ASNTLNo1)
   L-Asparagine + ATP + tRNA(Asn) + 2.7503e-05 prot_A0A2K3DYJ4 => AMP + L-Asparaginyl-tRNA(Asn) + H+ + Diphosphate  (cytosol)
   Genes: A0A2K3DYJ4

65. Asparagine-tRNA aminoacylhydrolase (arm) (arm_ASNTAH)
   L-Asparaginyl-tRNA(Asn) + H2O => pmet_ASNTAH  (cytosol)
   Genes: A0A2K3CS54 or A0A2K3E085

66. Asparagine-tRNA aminoacylhydrolase (No1) (ASNTAHNo1)
   0.00021368 prot_A0A2K3CS54 + pmet_ASNTAH => L-Asparagine + tRNA(Asn)  (cytosol)
   Genes: A0A2K3CS54

67. Asparagine-tRNA aminoacylhydrolase (No2) (ASNTAHNo2)
   0.00021368 prot_A0A2K3E085 + pmet_ASNTAH => L-Asparagine + tRNA(Asn)  (cytosol)
   Genes: A0A2K3E085

68. aspartate---tRNA ligase (No1) (ASPTLNo1)
   L-Aspartate + ATP + tRNA(Asp) + 4.1459e-05 prot_A8J1X8 => AMP + L-Aspartyl-tRNA(Asp) + H+ + Diphosphate  (cytosol)
   Genes: A8J1X8

69. Aspartate-tRNA aminoacylhydrolase (arm) (arm_ASPTAH)
   L-Aspartyl-tRNA(Asp) + H2O => pmet_ASPTAH  (cytosol)
   Genes: A0A2K3CS54 or A0A2K3E085

70. Aspartate-tRNA aminoacylhydrolase (No1) (ASPTAHNo1)
   0.00021368 prot_A0A2K3CS54 + pmet_ASPTAH => L-Aspartate + tRNA(Asp)  (cytosol)
   Genes: A0A2K3CS54

71. asparagine synthase (glutamine-hydrolysing) (arm) (arm_ASPS)
   L-Aspartate + ATP + L-Glutamine + H2O => pmet_ASPS  (cytosol)
   Genes: A8JG07 or A0A2K3DJ19

72. asparagine synthase (glutamine-hydrolysing) (No1) (ASPSNo1)
   pmet_ASPS + 0.0001634 prot_A8JG07 => AMP + L-Asparagine + L-Glutamate + H+ + Diphosphate  (cytosol)
   Genes: A8JG07

73. asparagine synthase (glutamine-hydrolysing) (No2) (ASPSNo2)
   pmet_ASPS + 0.0001634 prot_A0A2K3DJ19 => AMP + L-Asparagine + L-Glutamate + H+ + Diphosphate  (cytosol)
   Genes: A0A2K3DJ19

74. Aspartate-tRNA aminoacylhydrolase (No2) (ASPTAHNo2)
   0.00021368 prot_A0A2K3E085 + pmet_ASPTAH => L-Aspartate + tRNA(Asp)  (cytosol)
   Genes: A0A2K3E085

75. alanine---tRNA ligase (No1) (ALATLNo1)
   L-Alanine + ATP + tRNA(Ala) + 2.3148e-06 prot_A0A2K3E3Y9 => L-Alanyl-tRNA(Ala) + AMP + H+ + Diphosphate  (cytosol)
   Genes: A0A2K3E3Y9

76. Alanine-tRNA aminoacylhydrolase (arm) (arm_ALATAH)
   L-Alanyl-tRNA(Ala) + H2O => pmet_ALATAH  (cytosol)
   Genes: A0A2K3CS54 or A0A2K3E085

77. Alanine-tRNA aminoacylhydrolase (No1) (ALATAHNo1)
   pmet_ALATAH + 0.00021368 prot_A0A2K3CS54 => L-Alanine + tRNA(Ala)  (cytosol)
   Genes: A0A2K3CS54

78. Alanine-tRNA aminoacylhydrolase (No2) (ALATAHNo2)
   pmet_ALATAH + 0.00021368 prot_A0A2K3E085 => L-Alanine + tRNA(Ala)  (cytosol)
   Genes: A0A2K3E085

79. aspartate aminotransferase, chloroplast (arm) (arm_ASPATh)
   2-Oxoglutarate + L-Aspartate => pmet_ASPATh  (chloroplast)
   Genes: A8I263 or A8J129 or A0A2K3E3U1

80. aspartate aminotransferase, chloroplast (No1) (ASPAThNo1)
   pmet_ASPATh [chloroplast] + 1.2801e-06 prot_A8I263 [cytosol] => L-Glutamate [chloroplast] + Oxaloacetate [chloroplast]
   Genes: A8I263

81. aspartate aminotransferase, chloroplast (reversible) (arm) (arm_ASPATh_REV)
   L-Glutamate + Oxaloacetate => pmet_ASPATh_REV  (chloroplast)
   Genes: A8I263 or A8J129 or A0A2K3E3U1

82. aspartate aminotransferase, chloroplast (reversible) (No1) (ASPATh_REVNo1)
   4.8393e-07 prot_A8I263 [cytosol] + pmet_ASPATh_REV [chloroplast] => 2-Oxoglutarate [chloroplast] + L-Aspartate [chloroplast]
   Genes: A8I263

83. aspartate aminotransferase, chloroplast (reversible) (No2) (ASPATh_REVNo2)
   4.8393e-07 prot_A8J129 [cytosol] + pmet_ASPATh_REV [chloroplast] => 2-Oxoglutarate [chloroplast] + L-Aspartate [chloroplast]
   Genes: A8J129

84. aspartate aminotransferase, chloroplast (reversible) (No3) (ASPATh_REVNo3)
   4.8393e-07 prot_A0A2K3E3U1 [cytosol] + pmet_ASPATh_REV [chloroplast] => 2-Oxoglutarate [chloroplast] + L-Aspartate [chloroplast]
   Genes: A0A2K3E3U1

85. aspartate aminotransferase, chloroplast (No2) (ASPAThNo2)
   pmet_ASPATh [chloroplast] + 1.2801e-06 prot_A8J129 [cytosol] => L-Glutamate [chloroplast] + Oxaloacetate [chloroplast]
   Genes: A8J129

86. aspartate aminotransferase, chloroplast (No3) (ASPAThNo3)
   pmet_ASPATh [chloroplast] + 1.2801e-06 prot_A0A2K3E3U1 [cytosol] => L-Glutamate [chloroplast] + Oxaloacetate [chloroplast]
   Genes: A0A2K3E3U1

Genes: A0A2K3E5Y6, A8HZZ4, A0A2K3DPY9, A0A2K3E3Y9, A0A2K3DH31, A0A2K3DH17, A0A2K3DYJ4, A8J5A6, A0A2K3DE58, A8J1X8, A0A2K3CS54, A0A2K3E085, A8I263, A8J129, A0A2K3E3U1, A0A2K3DXV2, A0A2K3CSV0, A8JFJ2, A8JG07, A0A2K3DJ19, A0A2K3D049, A0A2K3DIB9, A0A2K3DIB8, A0A2K3DMH6, A0A2K3DW88, A8HYH4, A0A2K3DCF4, A0A2K3E272, A0A2K3DYL5, A0A2K3E8D8, O22547, A8JBC6, A0A2K3DKC3, A0A2K3DWR0, A0A2K3DMK8